# ABC transporters - Lactobacillus delbrueckii subsp. bulgaricus ATCC BAA-365
KEGG pathway lbu02010
Organism: Lactobacillus delbrueckii subsp. bulgaricus ATCC BAA-365 (Prokaryotes > Bacteria > Bacilli > Lactobacillus)
Derived from the reference map by orthology, which does not show that the pathway is active here.
Class: Environmental Information Processing > Membrane transport

The ATP-binding cassette (ABC) transporters form one of the largest known protein families, and are widespread in bacteria, archaea, and eukaryotes. They couple ATP hydrolysis to active transport of a wide variety of substrates such as ions, sugars, lipids, sterols, peptides, proteins, and drugs. The structure of a prokaryotic ABC transporter usually consists of three components; typically two integral membrane proteins each having six transmembrane segments, two peripheral proteins that bind and hydrolyze ATP, and a periplasmic (or lipoprotein) substrate-binding protein. Many of the genes for the three components form operons as in fact observed in many bacterial and archaeal genomes. On the other hand, in a typical eukaryotic ABC transporter, the membrane spanning protein and the ATP-binding protein are fused, forming a multi-domain protein with the membrane-spanning domain (MSD) and the nucleotide-binding domain (NBD).

Interactions and regulation (reference wiring, genes placed by orthology)
- Key: -> activation, -| inhibition, => induced expression, =| repressed expression, --- binding, -+- dissociation, ..> indirect effect, -/- lost interaction, ... state change.
- Orthophosphate is linked to the complex of LBUL_0870 [pstB] + LBUL_0869 [pstA] + LBUL_0868 [pstC] + LBUL_0867 [pstS] (relation type not given)
- L-Glutamine is linked to the complex of LBUL_2020 [glnQ] + LBUL_2019 [glnH] (relation type not given)
- Orthophosphoric monoester is linked to the complex of LBUL_0177 [phnC] + LBUL_0178 [phnE]/LBUL_0179 [phnE] + LBUL_0176 [phnD] (relation type not given)
- L-Aspartate/L-Glutamate/L-Glutamine is linked to the complex of LBUL_0459 [peb1A]/LBUL_0462 [peb1A]/LBUL_1267 [peb1A] + LBUL_0460 [peb1B]/LBUL_0461 [peb1B] + LBUL_0458 [peb1C] (relation type not given)
- Spermidine/Putrescine is linked to the complex of LBUL_0578 [potA] + LBUL_0579 [potB] + LBUL_0580 [potC] + LBUL_0581 [potD] (relation type not given)
- L-Cystine is linked to the complex of LBUL_0262 [tcyC] + LBUL_0263 [tcyB] + LBUL_0261 [tcyA] (relation type not given)
- L-Arginine/L-Lysine/L-Histidine is linked to the complex of LBUL_1214 [artQ] + LBUL_1213 [artR] (relation type not given)
- Betaine/Choline/L-Proline is linked to the complex of LBUL_1098 [opuA] + LBUL_1097 [opuC] (relation type not given)
- Galactose oligosaccharide/Cyclomaltodextrin/Maltodextrin is linked to LBUL_0169 [ganQ] (relation type not given)
- L-Lysine is linked to the complex of LBUL_0144 [lysY] + LBUL_0145 [lysX1] (relation type not given)
- D-Methionine is linked to the complex of LBUL_0724 [metN] + LBUL_0725 [metI] + LBUL_0087 [metQ]/LBUL_0723 [metQ] (relation type not given)
- Oligopeptide is linked to the complex of LBUL_0239 [oppF] + LBUL_0238 [oppD] + LBUL_0237 [oppC] + LBUL_0236 [oppB] + LBUL_0180 [oppA] group (LBUL_0180 [oppA], LBUL_0233 [oppA], LBUL_0235 [oppA], LBUL_0325 [oppA], LBUL_0717 [oppA]) (relation type not given)
- Adenosine/Inosine/Uridine is linked to the complex of LBUL_1996 [bmpA]/LBUL_2001 [bmpA]/LBUL_2002 [bmpA] + LBUL_2005 [nupC] + LBUL_2003 [nupA] + LBUL_2004 [nupB] (relation type not given)
- Biotin is linked to LBUL_0070 [bioY] (relation type not given)
- Biotin is linked to the complex of LBUL_0125 [ecfT] group (LBUL_0125 [ecfT], LBUL_0380 [ecfT], LBUL_0884 [ecfT], LBUL_1582 [ecfT]) + LBUL_0378 [ecfA1]/LBUL_0883 [ecfA1] + LBUL_0070 [bioY] + LBUL_0379 [ecfA2]/LBUL_0882 [ecfA2] (relation type not given)

Genes
- LBUL_0581: Spermidine/putrescine-binding periplasmic protein [K11069]
- LBUL_0580: spermidine/putrescine ABC transporter permease protein [K11070]
- LBUL_0579: spermidine/putrescine ABC transporter permease protein [K11071]
- LBUL_0578: ABC-type spermidine/putrescine transport system, ATPase component [K11072; EC 7.6.2.11]
- LBUL_1097: ABC-type proline/glycine betaine transport system, permease and substrate binding protein [K05845, K05846]
- LBUL_1098: ABC-type proline/glycine betaine transport system, ATPase component [K05847; EC 7.6.2.9]
- LBUL_0169: carbohydrate ABC transporter membrane protein 2, CUT1 family [K15772]
- LBUL_1996: nucleoside-binding protein [K07335]
- LBUL_2001: nucleoside-binding protein [K07335]
- LBUL_2002: nucleoside-binding protein [K07335]
- LBUL_2004: nucleoside ABC transporter membrane protein [K23535]
- LBUL_2005: nucleoside ABC transporter membrane protein [K23536]
- LBUL_2003: nucleoside ABC transporter ATP-binding protein [K23537]
- LBUL_0867: phosphate ABC transporter substrate-binding protein, PhoT family [K02040]
- LBUL_0868: phosphate ABC transporter membrane protein 1, PhoT family [K02037]
- LBUL_0869: phosphate ABC transporter membrane protein 2, PhoT family [K02038]
- LBUL_0870: phosphate ABC transporter ATP-binding protein, PhoT family [K02036; EC 7.3.2.1]
- LBUL_0176: ABC-type phosphate/phosphonate transport system, periplasmic component [K02044]
- LBUL_0178: ABC-type phosphate/phosphonate transport system, permease component [K02042]
- LBUL_0179: ABC-type phosphate/phosphonate transport system, permease component [K02042]
- LBUL_0177: ABC-type phosphate/phosphonate transport system, ATPase component [K02041; EC 7.3.2.2]
- LBUL_2019: amino acid ABC transporter substrate-binding protein, PAAT family / amino acid ABC transporter membrane protein, PAAT family [K10036, K10037]
- LBUL_2020: amino acid ABC transporter ATP-binding protein, PAAT family [K10038; EC 7.4.2.1]
- LBUL_0459: amino acid ABC transporter substrate-binding protein, PAAT family [K10039]
- LBUL_0462: amino acid ABC transporter substrate-binding protein, PAAT family [K10039]
- LBUL_1267: amino acid ABC transporter substrate-binding protein, PAAT family [K10039]
- LBUL_0460: amino acid ABC transporter membrane protein 1, PAAT family [K10040]
- LBUL_0461: amino acid ABC transporter membrane protein 2, PAAT family [K10040]
- LBUL_0458: amino acid ABC transporter ATP-binding protein, PAAT family [K10041; EC 7.4.2.1]
- LBUL_0261: amino acid ABC transporter substrate-binding protein, PAAT family [K02424]
- LBUL_0263: amino acid ABC transporter membrane protein, PAAT family [K10009]
- LBUL_0262: amino acid ABC transporter ATP-binding protein, PAAT family [K10010; EC 7.4.2.1]
- LBUL_1214: amino acid ABC transporter substrate-binding protein, PAAT family / amino acid ABC transporter membrane protein, PAAT family [K17077, K23059]
- LBUL_1213: amino acid ABC transporter ATP-binding protein, PAAT family [K23060; EC 7.4.2.1]
- LBUL_0145: amino acid ABC transporter membrane protein, PAAT family / amino acid ABC transporter substrate-binding protein, PAAT family [K17073]
- LBUL_0144: amino acid ABC transporter ATP-binding protein, PAAT family [K17076]
- LBUL_0087: ABC-type metal ion transport system, periplasmic component/surface antigen [K02073]
- LBUL_0723: ABC-type metal ion transport system, periplasmic component/surface antigen [K02073]
- LBUL_0725: ABC-type metal ion transport system, permease component [K02072]
- LBUL_0724: ABC-type metal ion transport system, ATPase component [K02071]
- LBUL_0180: ABC-type oligopeptide transport system, periplasmic component [K15580]
- LBUL_0233: ABC-type oligopeptide transport system, periplasmic component [K15580]
- LBUL_0235: ABC-type oligopeptide transport system, periplasmic component [K15580]
- LBUL_0325: ABC-type oligopeptide transport system, periplasmic component [K15580]
- LBUL_0717: ABC-type oligopeptide transport system, periplasmic component [K15580]
- LBUL_0236: ABC-type dipeptide/oligopeptide/nickel transport system, permease component [K15581]
- LBUL_0237: ABC-type dipeptide/oligopeptide/nickel transport system, permease component [K15582]
- LBUL_0238: ABC-type dipeptide/oligopeptide/nickel transport system, ATPase component [K15583]
- LBUL_0239: ABC-type oligopeptide transport system, ATPase component [K10823]
- LBUL_0070: hypothetical protein [K03523]
- LBUL_0125: ABC-type cobalt transport system, permease component CbiQ related transporter [K16785]
- LBUL_0380: ABC-type cobalt transport system, permease component CbiQ related transporter [K16785]
- LBUL_0884: ABC-type cobalt transport system, permease component CbiQ related transporter [K16785]
- LBUL_1582: ABC-type cobalt transport system, permease component CbiQ related transporter [K16785]
- LBUL_0378: ABC-type cobalt transport system, ATPase component [K16786; EC 7.-.-.-]
- LBUL_0883: ABC-type cobalt transport system, ATPase component [K16786; EC 7.-.-.-]
- LBUL_0379: ABC-type cobalt transport system, ATPase component [K16787; EC 7.-.-.-]
- LBUL_0882: ABC-type cobalt transport system, ATPase component [K16787; EC 7.-.-.-]
- LBUL_1025: ABC-type multidrug transport system, permease component [K11051]
- LBUL_1026: ABC-type multidrug transport system, ATPase component [K11050]
- LBUL_1587: hypothetical protein [K16919]
- LBUL_1588: ABC-type multidrug transport system, ATPase component [K16921]
- LBUL_1262: ABC-type multidrug transport system, ATPase and permease component [K18889]
- LBUL_1261: ABC-type multidrug transport system, ATPase and permease component [K18890]
- LBUL_0024: ABC-type multidrug transport system, ATPase and permease component [K18104; EC 7.6.2.2]
- LBUL_1069: ABC-type multidrug transport system, ATPase and permease component [K18891]
- LBUL_1070: ABC-type multidrug transport system, ATPase and permease component [K18892]
- LBUL_1204: ABC-type multidrug transport system, ATPase and permease component [K18887]
- LBUL_1895: ABC-type multidrug transport system, ATPase and permease component [K18887]
- LBUL_1203: ABC-type multidrug transport system, ATPase and permease component [K18888]
- LBUL_1894: ABC-type multidrug transport system, ATPase and permease component [K18888]
